# Cardiolipin Biosynthesis CL(11:0/13:0/i-16:0/20:0) (SMP0183841)

Organism: Homo sapiens
Category: Metabolite Pathway / Metabolic

## Description
Cardiolipin (CL) is an important component of the inner mitochondrial membrane where it constitutes about 20% of the total lipid composition. It is essential for the optimal function of numerous enzymes that are involved in mitochondrial energy metabolism (Wikipedia). Cardiolipin biosynthesis occurs mainly in the mitochondria, but there also exists an alternative synthesis route for CDP-diacylglycerol that takes place in the endoplasmic reticulum. This second route may supplement this pathway. All membrane-localized enzymes are coloured dark green in the image. First, dihydroxyacetone phosphate (or glycerone phosphate) from glycolysis is used by the cytosolic enzyme glycerol-3-phosphate dehydrogenase [NAD(+)] to synthesize sn-glycerol 3-phosphate. Second, the mitochondrial outer membrane enzyme glycerol-3-phosphate acyltransferase esterifies an acyl-group to the sn-1 position of sn-glycerol 3-phosphate to form 1-acyl-sn-glycerol 3-phosphate (lysophosphatidic acid or LPA). Third, the enzyme 1-acyl-sn-glycerol-3-phosphate acyltransferase converts LPA into phosphatidic acid (PA or 1,2-diacyl-sn-glycerol 3-phosphate) by esterifying an acyl-group to the sn-2 position of the glycerol backbone. PA is then transferred to the inner mitochondrial membrane to continue cardiolipin synthesis. Fourth, magnesium-dependent phosphatidate cytidylyltransferase catalyzes the conversion of PA into CDP-diacylglycerol. Fifth, CDP-diacylglycerol--glycerol-3-phosphate 3-phosphatidyltransferase synthesizes phosphatidylglycerophosphate (PGP). Sixth, phosphatidylglycerophosphatase and protein-tyrosine phosphatase dephosphorylates PGP to form phosphatidylglycerol (PG). Last, cardiolipin synthase catalyzes the synthesis of cardiolipin by transferring a phosphatidyl group from a second CDP-diacylglycerol to PG. It requires a divalent metal cation cofactor.

## References
PMID 16678169, PMID 21173190, PMID 22409430, PMID 18238778, PMID 16460752, PMID 24549054, PMID 7772607, PMID 14702039, PMID 17974005